Galactose metabolism in an organism or community that the file does not name
Subsystem of bin15.mdl (vicru93/Community-scale-metabolic-modelling-in-AD), a genome-scale metabolic model of an organism or community that the file does not name. It holds 17 reactions and 28 genes.
The model file names no subsystems; reactions are grouped by the subsystem or pathway that their identifiers have in BiGG, VMH, KEGG or MetaCyc, so a group may be only a fragment of its pathway.

- UTP + D-Tagatose 6-phosphate => UDP + H+ + D-Tagatose 1,6-biphosphate in the cytosol. UTP:D-Tagatose 6-phosphate 1-phosphotransferase (EC 2.7.1.11), encoded by bin15.fa_assembly.RAST.CDS.851 and bin15.fa_assembly.RAST.CDS.851_mRNA and bin15.fa_assembly.RAST.CDS.490_mRNA and bin15.fa_assembly.RAST.CDS.1166_mRNA and bin15.fa_assembly.RAST.CDS.1166 and bin15.fa_assembly.RAST.CDS.490.
- ATP + D-Tagatose 6-phosphate <=> ADP + H+ + D-Tagatose 1,6-biphosphate in the cytosol. ATP:D-tagatose-6-phosphate 1-phosphotransferase (EC 2.7.1.56, 2.7.1.11, 2.7.1.144), encoded by bin15.fa_assembly.RAST.CDS.851 and bin15.fa_assembly.RAST.CDS.851_mRNA and bin15.fa_assembly.RAST.CDS.490_mRNA and bin15.fa_assembly.RAST.CDS.1166_mRNA and bin15.fa_assembly.RAST.CDS.1166 and bin15.fa_assembly.RAST.CDS.490.
- ITP + D-Tagatose 6-phosphate <=> H+ + IDP + D-Tagatose 1,6-biphosphate in the cytosol. ITP:D-Tagatose 6-phosphate 1-phosphotransferase (EC 2.7.1.11), encoded by bin15.fa_assembly.RAST.CDS.851 and bin15.fa_assembly.RAST.CDS.851_mRNA and bin15.fa_assembly.RAST.CDS.490_mRNA and bin15.fa_assembly.RAST.CDS.1166_mRNA and bin15.fa_assembly.RAST.CDS.1166 and bin15.fa_assembly.RAST.CDS.490.
- H2O + Galactinol <=> Galactose + L-Inositol in the cytosol. 3-O-alpha-D-Galactosyl-1D-myo-inositol galactohydrolase (EC 3.2.1.22), encoded by bin15.fa_assembly.RAST.CDS.1835_mRNA and bin15.fa_assembly.RAST.CDS.1875_mRNA and bin15.fa_assembly.RAST.CDS.2241 and bin15.fa_assembly.RAST.CDS.1835 and bin15.fa_assembly.RAST.CDS.1875 and bin15.fa_assembly.RAST.CDS.644_mRNA and bin15.fa_assembly.RAST.CDS.875_mRNA and bin15.fa_assembly.RAST.CDS.2241_mRNA and bin15.fa_assembly.RAST.CDS.875 and bin15.fa_assembly.RAST.CDS.644.
- H2O + Epimelibiose <=> Galactose + D-Mannose in the cytosol. Epimelibiose galactohydrolase (EC 3.2.1.22), encoded by bin15.fa_assembly.RAST.CDS.1835_mRNA and bin15.fa_assembly.RAST.CDS.1875_mRNA and bin15.fa_assembly.RAST.CDS.2241 and bin15.fa_assembly.RAST.CDS.1835 and bin15.fa_assembly.RAST.CDS.1875 and bin15.fa_assembly.RAST.CDS.644_mRNA and bin15.fa_assembly.RAST.CDS.875_mRNA and bin15.fa_assembly.RAST.CDS.2241_mRNA and bin15.fa_assembly.RAST.CDS.875 and bin15.fa_assembly.RAST.CDS.644.
- H2O + Melibiose <=> D-Glucose + Galactose in the cytosol. melibiose galactohydrolase (EC 3.2.1.22), encoded by bin15.fa_assembly.RAST.CDS.1835_mRNA and bin15.fa_assembly.RAST.CDS.1875_mRNA and bin15.fa_assembly.RAST.CDS.2241 and bin15.fa_assembly.RAST.CDS.1835 and bin15.fa_assembly.RAST.CDS.1875 and bin15.fa_assembly.RAST.CDS.644_mRNA and bin15.fa_assembly.RAST.CDS.875_mRNA and bin15.fa_assembly.RAST.CDS.2241_mRNA and bin15.fa_assembly.RAST.CDS.875 and bin15.fa_assembly.RAST.CDS.644.
- H2O + Galactosylglycerol <=> Glycerol + Galactose in the cytosol. Galactosylglycerol galactohydrolase (EC 3.2.1.22), encoded by bin15.fa_assembly.RAST.CDS.1835_mRNA and bin15.fa_assembly.RAST.CDS.1875_mRNA and bin15.fa_assembly.RAST.CDS.2241 and bin15.fa_assembly.RAST.CDS.1835 and bin15.fa_assembly.RAST.CDS.1875 and bin15.fa_assembly.RAST.CDS.644_mRNA and bin15.fa_assembly.RAST.CDS.875_mRNA and bin15.fa_assembly.RAST.CDS.2241_mRNA and bin15.fa_assembly.RAST.CDS.875 and bin15.fa_assembly.RAST.CDS.644.
- H2O + Melibiitol <=> Galactose + Sorbitol in the cytosol. Melibiitol galactohydrolase (EC 3.2.1.22), encoded by bin15.fa_assembly.RAST.CDS.1835_mRNA and bin15.fa_assembly.RAST.CDS.1875_mRNA and bin15.fa_assembly.RAST.CDS.2241 and bin15.fa_assembly.RAST.CDS.1835 and bin15.fa_assembly.RAST.CDS.1875 and bin15.fa_assembly.RAST.CDS.644_mRNA and bin15.fa_assembly.RAST.CDS.875_mRNA and bin15.fa_assembly.RAST.CDS.2241_mRNA and bin15.fa_assembly.RAST.CDS.875 and bin15.fa_assembly.RAST.CDS.644.
- Galactose <=> alpha-D-Galactose in the cytosol. D-galactose 1-epimerase, encoded by bin15.fa_assembly.RAST.CDS.2401_mRNA and bin15.fa_assembly.RAST.CDS.2401.
- H2O + LACT <=> Galactose + ALPHA-D-GLUCOSE in the cytosol. Lactose galactohydrolase (EC 3.2.1.108, 3.2.1.23), encoded by bin15.fa_assembly.RAST.CDS.1856_mRNA and bin15.fa_assembly.RAST.CDS.1856.
- CTP + D-Tagatose 6-phosphate => H+ + CDP + D-Tagatose 1,6-biphosphate in the cytosol. CTP:D-Tagatose 6-phosphate 1-phosphotransferase (EC 2.7.1.11), encoded by bin15.fa_assembly.RAST.CDS.851 and bin15.fa_assembly.RAST.CDS.851_mRNA and bin15.fa_assembly.RAST.CDS.490_mRNA and bin15.fa_assembly.RAST.CDS.1166_mRNA and bin15.fa_assembly.RAST.CDS.1166 and bin15.fa_assembly.RAST.CDS.490.
- UDP-glucose <=> UDP-galactose in the cytosol. UDPglucose 4-epimerase (EC 5.1.3.2), encoded by bin15.fa_assembly.RAST.CDS.740 and bin15.fa_assembly.RAST.CDS.396 and bin15.fa_assembly.RAST.CDS.759_mRNA and bin15.fa_assembly.RAST.CDS.759 and bin15.fa_assembly.RAST.CDS.740_mRNA and bin15.fa_assembly.RAST.CDS.396_mRNA.
- UDP-glucose + D-Galactose 1-phosphate <=> UDP-galactose + Glucose-1-phosphate in the cytosol. UDPglucose:alpha-D-galactose-1-phosphate uridylyltransferase (EC 2.7.7.12), encoded by bin15.fa_assembly.RAST.CDS.1631_mRNA and bin15.fa_assembly.RAST.CDS.1631.
- UTP + D-Galactose 1-phosphate => PPi + UDP-galactose in the cytosol. UTP:alpha-D-galactose-1-phosphate uridylyltransferase (EC 2.7.7.10), encoded by bin15.fa_assembly.RAST.CDS.1631_mRNA and bin15.fa_assembly.RAST.CDS.1631.
- H2O + Stachyose => Galactose + Melitose in the cytosol. a-galactosidase (stachyose) (EC 3.2.1.22), encoded by bin15.fa_assembly.RAST.CDS.1835_mRNA and bin15.fa_assembly.RAST.CDS.1875_mRNA and bin15.fa_assembly.RAST.CDS.2241 and bin15.fa_assembly.RAST.CDS.1835 and bin15.fa_assembly.RAST.CDS.1875 and bin15.fa_assembly.RAST.CDS.644_mRNA and bin15.fa_assembly.RAST.CDS.875_mRNA and bin15.fa_assembly.RAST.CDS.2241_mRNA and bin15.fa_assembly.RAST.CDS.875 and bin15.fa_assembly.RAST.CDS.644.
- H2O + Melitose => Sucrose + Galactose in the cytosol. Raffinose galactohydrolase (EC 3.2.1.22), encoded by bin15.fa_assembly.RAST.CDS.1835_mRNA and bin15.fa_assembly.RAST.CDS.1875_mRNA and bin15.fa_assembly.RAST.CDS.2241 and bin15.fa_assembly.RAST.CDS.1835 and bin15.fa_assembly.RAST.CDS.1875 and bin15.fa_assembly.RAST.CDS.644_mRNA and bin15.fa_assembly.RAST.CDS.875_mRNA and bin15.fa_assembly.RAST.CDS.2241_mRNA and bin15.fa_assembly.RAST.CDS.875 and bin15.fa_assembly.RAST.CDS.644.
- H2O + Manninotriose => Galactose + Melibiose in the cytosol. rxn03838 (EC 3.2.1.22), encoded by bin15.fa_assembly.RAST.CDS.1835_mRNA and bin15.fa_assembly.RAST.CDS.1875_mRNA and bin15.fa_assembly.RAST.CDS.2241 and bin15.fa_assembly.RAST.CDS.1835 and bin15.fa_assembly.RAST.CDS.1875 and bin15.fa_assembly.RAST.CDS.644_mRNA and bin15.fa_assembly.RAST.CDS.875_mRNA and bin15.fa_assembly.RAST.CDS.2241_mRNA and bin15.fa_assembly.RAST.CDS.875 and bin15.fa_assembly.RAST.CDS.644.